AGORA2 Pseudomonas aeruginosa C3719: Purine catabolism
Organism: Pseudomonas aeruginosa C3719
17 reactions and 32 genes.
Reactions are grouped by the subsystem they have in other AGORA2 strains.

1. 5aizc decarboxylase, EC 4.1.1.21
   5-amino-1-(5-phospho-D-ribosyl)imidazole-4-carboxylate + H+ → 5-amino-1-(5-phospho-D-ribosyl)imidazole + CO2  (cytoplasm)
   Genes: (PACG_RS29140 and PACG_RS29145) or PACG_RS29145 or PACG_RS29140

2. Adenosine Deaminase, EC 3.5.4.4
   Adenosine + H2O + H+ → Inosine + Ammonium  (cytoplasm)
   Genes: WP_004346883.1 or PACG_RS27690

3. Purine-Nucleoside Phosphorylase (Inosine), EC 2.4.2.1, 2.4.2.15
   Inosine + phosphate ⇌ Hypoxanthine + alpha-D-Ribose 1-phosphate  (cytoplasm)
   Genes: PACG_RS26875 or WP_003116246.1

4. Purine-Nucleoside Phosphorylase (Deoxyinosine), EC 2.4.2.1, 2.4.2.4
   Deoxyinosine + phosphate ⇌ 2-Deoxy-D-ribose 1-phosphate + Hypoxanthine  (cytoplasm)
   Genes: PACG_RS26875

5. Purine-Nucleoside Phosphorylase (Deoxyadenosine), EC 2.4.2.1
   2-deoxyadenosine + phosphate ⇌ 2-Deoxy-D-ribose 1-phosphate + Adenine  (cytoplasm)
   Genes: PACG_RS26875

6. Purine-Nucleoside Phosphorylase (Deoxyguanosine), EC 2.4.2.1, 2.4.2.4
   Deoxyguanosine + phosphate ⇌ 2-Deoxy-D-ribose 1-phosphate + Guanine  (cytoplasm)
   Genes: PACG_RS26875

7. Guanine Deaminase, EC 3.5.4.3
   Guanine + H2O + H+ → Ammonium + Xanthine  (cytoplasm)
   Genes: PACG_RS12085 or WP_003083342.1 or WP_003101232.1 or PACG_RS27755 or PACG_RS27715 or PACG_RS27690 or WP_004346883.1

8. xanthine phosphoribosyltransferase, EC 2.4.2.22, 2.4.2.8
   5-Phospho-alpha-D-ribose 1-diphosphate + Xanthine → Diphosphate + Xanthosine 5-phosphate  (cytoplasm)
   Genes: WP_003094967.1 or PACG_RS32925 or WP_003110452.1 or PACG_RS29735

9. Xanthine:NAD+ Oxidoreductase, EC 1.17.1.4
   H2O + NAD+ + Xanthine → H+ + NADH + Urate  (cytoplasm)
   Genes: PACG_RS12100 and PACG_RS12095 and PACG_RS12100

10. urate[c]:oxygen oxidoreductase, EC 1.7.3.3
   H2O + O2 + Urate → 5-Hydroxyisourate + Hydrogen peroxide  (cytoplasm)
   Genes: WP_003089494.1

11. 5-Hydroxyisourate amidohydrolase
   5-Hydroxyisourate + H2O ⇌ 5-Hydroxy-2-oxo-4-ureido-2,5-dihydro-1H-imidazole-5-carboxylate + H+  (cytoplasm)
   Genes: WP_003122312.1 or WP_003092068.1 or PACG_RS21580 or PACG_RS26425 or PACG_RS28570

12. Purine-Nucleoside Phosphorylase (Guanosine), EC 2.4.2.1, 2.4.2.15
   Guanosine + phosphate ⇌ Guanine + alpha-D-Ribose 1-phosphate  (cytoplasm)
   Genes: PACG_RS26875 or WP_003116246.1

13. adenosine hydrolase, EC 3.2.2.8
   Adenosine + H2O → Adenine + D-ribose  (cytoplasm)
   Genes: PACG_RS27710 or PACG_RS26270 or WP_003099900.1

14. Allantoate amidinohydrolase, EC 3.5.3.4
   allantoate + H2O ⇌ (-)-Ureidoglycolate + Urea  (cytoplasm)
   Genes: WP_003083331.1 or PACG_RS12055 or WP_004344913.1

15. Ureidoglycine aminohydrolase, EC 3.5.3.26
   H2O + Ureidoglycine ⇌ Ammonium + (-)-Ureidoglycolate  (cytoplasm)
   Genes: WP_003118139.1 or PACG_RS26975

16. 5-Nucleotidase (IMP), EC 3.1.3.5, 3.1.3.99
   H2O + IMP → Inosine + phosphate  (cytoplasm)
   Genes: WP_003118497.1

17. 5-Ureido-4-imidazole carboxylate hydrolase
   5-Ureido-4-imidazole carboxylate + H2O + 2 H+ ⇌ 4-Amino-5-imidazolecarboxylic acid + CO2 + Ammonium  (cytoplasm)
   Genes: WP_003118139.1 or PACG_RS26975